Pathway: Degradation of aromatic compounds - Radiobacillus deserti
KEGG pathway aqt01220
Organism: Radiobacillus deserti (Prokaryotes > Bacteria > Bacilli > Radiobacillus)
Derived from the reference map by orthology, which does not show that the pathway is active here.
Class: Pathway map

Reactions:
- Catechol => 2-Hydroxymuconate semialdehyde. Catechol + Oxygen <=> 2-Hydroxymuconate semialdehyde (R00816, EC 1.13.11.2). Catalysed by catechol 2,3-dioxygenase: FN924_17895.
- 2-Hydroxymuconate <=> gamma-Oxalocrotonate (R03966, EC 5.3.2.6). Catalysed by 4-oxalocrotonate tautomerase: FN924_16855.
- 4-Methylcatechol => 2-Hydroxy-5-methyl-cis,cis-muconic semialdehyde. 4-Methylcatechol + Oxygen <=> 2-Hydroxy-5-methyl-cis,cis-muconic semialdehyde (R05295, EC 1.13.11.2). Catalysed by catechol 2,3-dioxygenase: FN924_17895.
- 2-Hydroxy-5-methyl-cis,cis-muconate <=> 2-Oxo-5-methyl-cis-muconate (R05389, EC 5.3.2.6). Catalysed by 4-oxalocrotonate tautomerase: FN924_16855.
- 2,3-Dihydroxytoluene => 2-Hydroxy-6-keto-2,4-heptadienoate. 2,3-Dihydroxytoluene + Oxygen <=> 2-Hydroxy-6-keto-2,4-heptadienoate (R04089, EC 1.13.11.2). Catalysed by catechol 2,3-dioxygenase: FN924_17895.
- 4-Hydroxyphenylacetate => 3,4-Dihydroxyphenylacetate. 4-Hydroxyphenylacetate + Oxygen + NADH + H+ <=> 3,4-Dihydroxyphenylacetate + NAD+ + H2O (R02698, EC 1.14.14.9). Catalysed by 4-hydroxyphenylacetate 3-monooxygenase: hpaB (FN924_04995).
- 3-Vinylcatechol => 2-Hydroxy-6-oxoocta-2,4,7-trienoate. 3-Vinylcatechol + Oxygen <=> 2-Hydroxy-6-oxoocta-2,4,7-trienoate (R05404, EC 1.13.11.2). Catalysed by catechol 2,3-dioxygenase: FN924_17895.
- 1-Hydroxymethylnaphthalene => 1-Naphthaldehyde. 1-Hydroxymethylnaphthalene + NAD+ <=> 1-Naphthaldehyde + NADH + H+ (R06917, EC 1.1.1.1). Catalysed by S-(hydroxymethyl)glutathione dehydrogenase / alcohol dehydrogenase: FN924_05525.
- (2-Naphthyl)methanol => 2-Naphthaldehyde. (2-Naphthyl)methanol + NAD+ <=> 2-Naphthaldehyde + NADH + H+ (R06927, EC 1.1.1.1). Catalysed by S-(hydroxymethyl)glutathione dehydrogenase / alcohol dehydrogenase: FN924_05525.
